# RNA degradation - Patiriisocius sp. Uisw_017
KEGG pathway pati03018
Organism: Patiriisocius sp. Uisw_017 (Prokaryotes > Bacteria > Bacteroidota > Patiriisocius)
Genes are placed on KEGG's reference pathway by orthology. The organism may not use every step.
Only part of this genome's gene assignments is listed here.
Class: Genetic Information Processing > Folding, sorting and degradation

Genes
- rho (ABXT67_01480): transcription termination factor Rho [K03628]
- groL (ABXT67_08380): chaperonin GroEL [K04077; EC 5.6.1.7]
